A KEGG organism pathway
Organism: Streptococcus suis YB51 (serotype 3) (Prokaryotes > Bacteria > Bacilli > Streptococcus)
Genes are placed on KEGG's reference pathway by orthology. The organism may not use every step.

[Interactions and regulation (reference wiring, genes placed by orthology)]
- Bacitracin/Ramoplanin A2/Vancomycin is linked to YB51_2095 [liaS] (relation type not given).
- YB51_2095 [liaS] activates YB51_2100 [liaR] by phosphorylation.
- YB51_2100 [liaR] induces expression of YB51_2095 [liaS] and YB51_2100 [liaR].
- YB51_7540 [desK] activates YB51_7535 [desR] by phosphorylation.
- YB51_3100 [vicK] activates YB51_3095 [vicR] by phosphorylation.
- Bacitracin is linked to the complex of YB51_4980 [braE]/YB51_7070 [braE] + YB51_4985 [braD]/YB51_7075 [braD] (relation type not given).
- YB51_5520 [ciaH] inhibits YB51_5525 [ciaR].
- YB51_5525 [ciaR] induces expression of YB51_5525 [ciaR] and YB51_5520 [ciaH].
- YB51_7410 [ihk] activates YB51_7415 [irr] by phosphorylation.
- YB51_4980 [braE]/YB51_7070 [braE] activates YB51_4960 [braS]/YB51_7080 [braS].
- YB51_4960 [braS]/YB51_7080 [braS] activates YB51_4965 [braR]/YB51_7085 [braR] by phosphorylation.
- YB51_4965 [braR]/YB51_7085 [braR] induces expression of YB51_4985 [braD]/YB51_7075 [braD] and YB51_4980 [braE]/YB51_7070 [braE].

[Genes]
- YB51_5570: Phosphate ABC transporter, periplasmic phosphate-binding protein PstS [K02040]
- YB51_10055: Serine protease, DegP/HtrA, do-like protein [K04771; EC 3.4.21.107]
- YB51_3100: Two-component sensor kinase SA14-24 [K07652; EC 2.7.13.3]
- YB51_3095: Two-component response regulator SA14-24 [K07668]
- YB51_0005: Chromosomal replication initiator protein DnaA [K02313]
- YB51_4980: ABC transporter, permease protein, putative [K19084]
- YB51_7070: ABC transporter permease protein [K19084]
- YB51_4985: ABC transporter ATP-binding protein [K19083]
- YB51_7075: ABC transporter ATP-binding protein [K19083]
- YB51_4960: Two-component system histidine kinase [K19081; EC 2.7.13.3]
- YB51_7080: Two-component system histidine kinase [K19081; EC 2.7.13.3]
- YB51_4965: Two-component response regulator YvcP [K19082]
- YB51_7085: Two-component response regulator [K19082]
- YB51_3955: D-alanine--poly(phosphoribitol) ligase subunit 1 [K03367; EC 6.1.1.13]
- YB51_3960: D-alanyl transfer protein DltB [K03739]
- YB51_3965: D-alanine--poly(phosphoribitol) ligase subunit 2 [K14188; EC 6.1.1.13]
- YB51_3970: Poly(glycerophosphate chain) D-alanine transfer protein DltD [K03740]
- YB51_5520: Two component system sensor histidine kinase CiaH [K14982; EC 2.7.13.3]
- YB51_5525: Two component system response regulator CiaR [K14983]
- YB51_4385: D-alanyl-D-alanine carboxypeptidase [K07260; EC 3.4.17.14]
- YB51_7410: Two-component system histidine kinase [K18986; EC 2.7.13.3]
- YB51_7415: Two-component system response regulator [K18987]
- YB51_4990: hypothetical protein [K20489]
- YB51_0080: Competence-specific sigma factor ComX [K12296]
- YB51_0370: Competence-specific sigma factor ComX [K12296]
- YB51_0525: Competence-specific sigma factor ComX [K12296]
- YB51_0060: hypothetical protein [K01467; EC 3.5.2.6]
- YB51_7540: putative sensor histidine kinase [K07778; EC 2.7.13.3]
- YB51_7535: DNA-binding response regulator [K07693]
- YB51_2095: Sensor histidine kinase VraS [K11617; EC 2.7.13.3]
- YB51_2100: Two component transcriptional regulator VraR [K11618]
- YB51_2090: Transporter associated with VraSR [K11622]
- YB51_0805: Glutamine synthetase type I [K01915; EC 6.3.1.2]
- YB51_7325: 3-ketoacyl-CoA thiolase / Acetyl-CoA acetyltransferase [K00626; EC 2.3.1.9]
- YB51_7565: Low molecular weight protein tyrosine phosphatase [K25307; EC 3.1.3.48]

Name of this pathway: Two-component system - Streptococcus suis YB51 (serotype 3)
KEGG pathway ssuy02020
Class: Environmental Information Processing > Signal transduction
